AA2 (Toepfer-Lab/C7-maize-syncom): Histidine metabolism
Organism: an organism or community that the file does not name
16 reactions and 20 genes.
The model file names no subsystems; reactions are grouped by the subsystem or pathway that their identifiers have in BiGG, VMH, KEGG or MetaCyc, so a group may be only a fragment of its pathway.

1. Phosphoribosylpyrophosphate synthetase, EC 2.7.6.1
   ATP + Alpha-D-Ribose 5-phosphate ⇌ AMP + H+ + 5-Phospho-alpha-D-ribose 1-diphosphate  (cytosol)
   Genes: WP_007875994.1
   MetaNetX MNXR103215

2. ATP phosphoribosyltransferase, EC 2.4.2.17
   ATP + 5-Phospho-alpha-D-ribose 1-diphosphate → Diphosphate + 1-(5-Phosphoribosyl)-ATP  (cytosol)
   Genes: WP_079213495.1 or WP_079213496.1
   Rhea 18473, 18474; KEGG R01071; MetaNetX MNXR96132

3. Phosphoribosyl-ATP pyrophosphatase, EC 3.6.1.31
   H2O + 1-(5-Phosphoribosyl)-ATP → H+ + Diphosphate + 1-(5-Phosphoribosyl)-AMP  (cytosol)
   Genes: WP_007872465.1
   Rhea 22828, 22829; KEGG R04035; MetaNetX MNXR103155

4. Phosphoribosyl-AMP cyclohydrolase, EC 3.5.4.19
   H2O + 1-(5-Phosphoribosyl)-AMP → 1-(5-Phosphoribosyl)-5-[(5-phosphoribosylamino)methylideneamino]imidazole-4-carboxamide  (cytosol)
   Genes: WP_079211922.1
   Rhea 20049, 20050; KEGG R04037; MetaNetX MNXR103154

5. 1-(5-phosphoribosyl)-5-[(5-phosphoribosylamino)methylideneamino)imidazole-4-carboxamide isomerase, EC 5.3.1.16
   1-(5-Phosphoribosyl)-5-[(5-phosphoribosylamino)methylideneamino]imidazole-4-carboxamide ⇌ 5-[(5-phospho-1-deoxyribulos-1-ylamino)methylideneamino]-1-(5-phosphoribosyl)imidazole-4-carboxamide  (cytosol)
   Genes: WP_079212471.1
   Rhea 15469, 15470; KEGG R04640; MetaNetX MNXR103169

6. Imidazole-glycerol-3-phosphate synthase, EC 2.4.2.-, 4.1.3.-
   L-Glutamine + 5-[(5-phospho-1-deoxyribulos-1-ylamino)methylideneamino]-1-(5-phosphoribosyl)imidazole-4-carboxamide → 5-Amino-1-(5-Phospho-D-ribosyl)imidazole-4-carboxamide + D-erythro-1-(Imidazol-4-yl)glycerol 3-phosphate + L-Glutamate + H+  (cytosol)
   Genes: WP_007872463.1 or WP_079212470.1 or (WP_007872463.1 and WP_079212470.1)
   Rhea 24793, 24794; KEGG R04558; MetaNetX MNXR100811

7. Imidazoleglycerol-phosphate dehydratase, EC 4.2.1.19
   D-erythro-1-(Imidazol-4-yl)glycerol 3-phosphate → H2O + 3-(Imidazol-4-yl)-2-oxopropyl phosphate  (cytosol)
   Genes: WP_007872453.1
   Rhea 11040, 11041; KEGG R03457; MetaNetX MNXR100813

8. Histidinol-phosphate transaminase, EC 2.6.1.9
   L-Glutamate + 3-(Imidazol-4-yl)-2-oxopropyl phosphate → 2-Oxoglutarate + L-Histidinol phosphate  (cytosol)
   Genes: WP_079211685.1 or WP_079212393.1
   Rhea 23744, 23745; KEGG R03243; MetaNetX MNXR95852

9. Histidinol-phosphatase, EC 3.1.3.15
   H2O + L-Histidinol phosphate → L-Histidinol + Phosphate  (cytosol)
   Genes: WP_079212611.1
   Rhea 14465, 14466; KEGG R03013; MetaNetX MNXR100642

10. Histidinol dehydrogenase, cytosol, EC 1.1.1.23
   H2O + L-Histidinol + 2 Nicotinamide adenine dinucleotide → 3 H+ + L-Histidine + 2 Nicotinamide adenine dinucleotide - reduced  (cytosol)
   Genes: WP_079211459.1
   Rhea 20641, 20642; KEGG R01158; MetaNetX MNXR100587

11. Histidase r, EC 4.3.1.3
   L-Histidine → Ammonium + Urocanate  (cytosol)
   Genes: WP_079210698.1 or WP_079212185.1
   Rhea 21232, 21233; KEGG R01168; MetaNetX MNXR100639

12. Urocanase, EC 4.2.1.49
   H2O + Urocanate → 4-Imidazolone-5-propanoate  (cytosol)
   Genes: WP_079210702.1 or WP_079212187.1
   Rhea 13101, 13102; KEGG R02914; MetaNetX MNXR105150

13. Imidazolonepropionase, EC 3.5.2.7
   4-Imidazolone-5-propanoate + H2O → N-Formimidoyl-L-glutamate  (cytosol)
   Genes: WP_079212184.1
   Rhea 23660, 23661; KEGG R02288; MetaNetX MNXR100896

14. N formimino L glutamate inimohydrolase
   N-Formimidoyl-L-glutamate + H2O + H+ → N-Formyl-L-glutamate + Ammonium  (cytosol)
   Genes: WP_079212183.1

15. N Formyl L glutamate amidohydrolase
   N-Formyl-L-glutamate + H2O → Formate + L-Glutamate + H+  (cytosol)
   Genes: WP_079212186.1

16. Histidinol dehydrogenase, EC 1.1.1.23
   H2O + L-Histidinol + 2 Nicotinamide adenine dinucleotide → 3 H+ + L-Histidine + 2 Nicotinamide adenine dinucleotide - reduced  (cytosol)
   Genes: WP_079211459.1
   Rhea 20641, 20642; KEGG R01158; MetaNetX MNXR100587